Sulfur cycle - Chlorobaculum tepidum
KEGG pathway cte01320
Organism: Chlorobaculum tepidum (Prokaryotes > Bacteria > Chlorobiota > Chlorobaculum)
Genes are placed on KEGG's reference pathway by orthology. The organism may not use every step.
Class: Pathway map

Sulfur is one of the six most common chemical elements CHNOPS that constitute living organisms. This map shows a biogeochemical cycle of sulfur compounds and how different microorganisms are responsible for chemical transformations under different environments including atmospheric, hydrospheric and lithospheric environments. Details of chemical reactions and responsible enzymes are shown in map00920 for Sulfur metabolism. Here chemical transformations are represented by KEGG modules, including sulfur reduction from elemental sulfur to hydrogen sulfide by sulfur-reducing bacteria and archaea, sulfide oxidation from hydrogen sulfide to elemental sulfur by sulfur-oxidizing phototrophs, sulfur oxidataion from thiosulfate to sulfate by sulfur-oxidizing chemotrophs, dissimilatory sulfate reduction by sulfate-reducing bacteria and archaea, and assimilatory sulfate reduction by both prokaryotes and eukaryotes excluding animals.

Dissimilatory sulfate reduction, sulfate => H2S (module M00596, complete in this genome):
Step 1: Sulfate => Adenylyl sulfate. ATP + Sulfate <=> Diphosphate + Adenylyl sulfate (R00529, EC 2.7.7.4). Catalysed by sulfate adenylyltransferase: sat (CT0862).
Step 2: Adenylyl sulfate => Sulfite. AMP + Sulfite + FAD <=> Adenylyl sulfate + FADH2 (R08553, EC 1.8.99.2). Catalysed by adenylylsulfate reductase, subunit A: apsA (CT0865); adenylylsulfate reductase, subunit B: aspB (CT0864).
Step 3: Sulfite => Protein-trisulfide. Protein-trisulfide + NAD+ + 3 H2O <=> Protein dithiol + Sulfite + NADH + H+ (R00861, EC 1.8.1.22). Catalysed by dissimilatory sulfite reductase alpha subunit: dsrA-1 (CT0852), dsrA-2 (CT2249); dissimilatory sulfite reductase beta subunit: dsrB-1 (CT0853); dissimilatory sulfite reductase flavoprotein subunit: CT0854, CT2247.
Step 4: Protein-trisulfide => Hydrogen sulfide. Hydrogen sulfide + Protein dithiol + 2 p-Benzoquinone <=> Protein-trisulfide + 2 Hydroquinone (R13227, EC 1.8.5.10). Catalysed by [DsrC]-trisulfide reductase subunit M: dsrM (CT2244); [DsrC]-trisulfide reductase subunit K: dsrK (CT2243); [DsrC]-trisulfide reductase subunit J: CT2242; [DsrC]-trisulfide reductase subunit O: CT2241; [DsrC]-trisulfide reductase subunit P: CT2240.

Further reactions:
  Thiosulfate => Sulfate. Thiosulfate + 5 H2O + 8 Ferricytochrome c <=> 2 Sulfate + 8 Ferrocytochrome c + 10 H+ (R10151). Catalysed by L-cysteine S-thiosulfotransferase: soxA (CT1019); L-cysteine S-thiosulfotransferase: soxX (CT1016); S-sulfosulfanyl-L-cysteine sulfohydrolase: soxB (CT1021); sulfur-oxidizing protein SoxY: soxY (CT1017); sulfur-oxidizing protein SoxZ: soxZ (CT1018).
  Hydrogen sulfide => Sulfur. Hydrogen sulfide + 2 Ferricytochrome c <=> Sulfur + 2 Ferrocytochrome c + 2 H+ (R09499, EC 1.8.2.3). Catalysed by sulfide dehydrogenase [flavocytochrome c] flavoprotein chain: fccB-1 (CT1015), fccB-2 (CT2081); cytochrome subunit of sulfide dehydrogenase: fccA (CT2080).
  Hydrogen sulfide => L-Cysteine. O-Acetyl-L-serine + Hydrogen sulfide <=> L-Cysteine + Acetate (R00897, EC 2.5.1.47). Catalysed by cysteine synthase: cysK (CT0700).

Other genes on the map:
  CT1188: hypothetical protein [K16937; EC 1.8.5.2]

Modules complete in this genome:
  Cysteine biosynthesis, serine => cysteine (M00021)
  Sulfur oxidation, SOX system, thiosulfate => sulfate (M00595)
  Dissimilatory sulfate reduction, sulfate => H2S (M00596)
  Sulfide oxidation, sulfide => sulfur (M00985)
